One subsystem of Path2Models BMID000000142235, a genome-scale metabolic model of Escherichia coli (strain B / BL21-DE3): 93 reactions and 103 genes.
The model assigns no subsystems; reactions are grouped by the KEGG pathway of their KEGG reaction, so a group may be only a fragment of its pathway. Arrows are two-way because the pipeline did not curate directions.

reaction | equation | compartment | EC | gene rule | PMID
ATP:UMP phosphotransferase | UDP + ADP <=> ATP + UMP(2-) | intracellular | 2.7.4.14, 2.7.4.22, 2.7.4.25, 2.7.4.4 | B21_00168 or B21_00921 or MetaCyc_GIYE_169_MONOMER or MetaCyc_GIYE_945_MONOMER | -
UMP:diphosphate phospho-alpha-D-ribosyltransferase | uracil + 5-phosphoribosyl diphosphate <=> diphosphate(3-) + UMP(2-) | intracellular | 2.4.2.9 | B21_02352 or MetaCyc_GIYE_2395_MONOMER | -
Orotidine-5'-phosphate:diphosphate phospho-alpha-D-ribosyl-transferase | orotate + 5-phosphoribosyl diphosphate <=> diphosphate(3-) + orotidine 5'-phosphate(3-) | intracellular | 2.4.2.10 | B21_03451 or MetaCyc_GIYE_3520_MONOMER | -
orotidine-5'-phosphate carboxy-lyase (UMP-forming) | H(+) + orotidine 5'-phosphate(3-) <=> CO(2) + UMP(2-) | intracellular | 4.1.1.23 | B21_01269 or MetaCyc_GIYE_1292_MONOMER | -
N-Carbamoyl-beta-alanine amidohydrolase | 2 H(+) + H2O + N-carbamoyl-beta-alaninate <=> CO(2) + beta-alanine zwitterion + NH4(+) | intracellular | 3.5.1.6 | - | -
CTP aminohydrolase | H(+) + H2O + CTP(3-) <=> UTP (3-) + NH4(+) | intracellular | 3.5.4.13 | B21_01960 | -
UTP:ammonia ligase (ADP-forming) | 2 H(+) + CTP(3-) + ADP + phosphate <=> UTP (3-) + NH4(+) + ATP | intracellular | 6.3.4.2 | B21_02587 | -
Cytidine aminohydrolase | H(+) + H2O + cytidine <=> NH4(+) + uridine | intracellular | 3.5.4.5 | B21_02031 or MetaCyc_GIYE_2069_MONOMER | -
Cytosine aminohydrolase | H(+) + H2O + cytosine <=> NH4(+) + uracil | intracellular | 3.5.4.1 | B21_00295 or MetaCyc_GIYE_299_MONOMER | -
dCTP aminohydrolase | H(+) + H2O + dCTP(3-) <=> NH4(+) + dUTP(3-) | intracellular | 3.5.4.13, 3.5.4.14 | B21_01960 or MetaCyc_GIYE_1994_MONOMER | -
dUTP:uridine 5'-phosphotransferase | 2 H(+) + dUDP + UMP(2-) <=> uridine + dUTP(3-) | intracellular | 2.7.1.48 | B21_01961 | -
dUTP:cytidine 5'-phosphotransferase | 2 H(+) + CMP + dUDP <=> cytidine + dUTP(3-) | intracellular | 2.7.1.48 | B21_01961 | -
ATP:cytidine 5'-phosphotransferase | H(+) + CMP + ADP <=> ATP + cytidine | intracellular | 2.7.1.-, 2.7.1.48, 2.7.1.76 | B21_01961 | -
UTP:cytidine 5'-phosphotransferase | 2 H(+) + UDP + CMP <=> UTP (3-) + cytidine | intracellular | 2.7.1.48 | B21_01961 | -
GTP:cytidine 5'-phosphotransferase | H(+) + cytidine + GTP <=> H(+) + GDP(2-) + CMP | intracellular | 2.7.1.-, 2.7.1.48 | B21_01961 | -
GTP:uridine 5'-phosphotransferase | H(+) + uridine + GTP <=> H(+) + GDP(2-) + UMP(2-) | intracellular | 2.7.1.48 | B21_01961 or MetaCyc_GIYE_1995_MONOMER | -
ATP:uridine 5'-phosphotransferase | H(+) + ADP + UMP(2-) <=> uridine + ATP | intracellular | 2.7.1.48 | B21_01961 or MetaCyc_GIYE_1995_MONOMER | -
UTP:uridine 5'-phosphotransferase | 2 H(+) + UDP + UMP(2-) <=> UTP (3-) + uridine | intracellular | 2.7.1.48 | B21_01961 | -
ITP:uridine 5'-phosphotransferase | 2 H(+) + UMP(2-) + IDP <=> uridine + ITP(3-) | intracellular | 2.7.1.48 | B21_01961 | -
ITP:cytidine 5'-phosphotransferase | 2 H(+) + CMP + IDP <=> cytidine + ITP(3-) | intracellular | 2.7.1.48 | B21_01961 | -
dATP:cytidine 5'-phosphotransferase | H(+) + CMP + dADP <=> dATP + cytidine | intracellular | 2.7.1.48 | B21_01961 | -
dGTP:cytidine 5'-phosphotransferase | 2 H(+) + CMP + dGDP <=> cytidine + dGTP(3-) | intracellular | 2.7.1.48 | B21_01961 | -
dTTP:cytidine 5'-phosphotransferase | 2 H(+) + dTDP + CMP <=> cytidine + dTTP(3-) | intracellular | 2.7.1.48 | B21_01961 | -
dCTP:cytidine 5'-phosphotransferase | 2 H(+) + CMP + dCDP <=> cytidine + dCTP(3-) | intracellular | 2.7.1.48 | B21_01961 | -
Cytidine-5'-monophosphate phosphohydrolase | H2O + CMP <=> cytidine + phosphate | intracellular | 3.1.3.1, 3.1.3.2, 3.1.3.5 | B21_00436 or B21_02176 or B21_02559 or B21_04215 | -
Cytidine ribohydrolase | H2O + cytidine <=> beta-D-ribose + cytosine | intracellular | 3.2.2.1, 3.2.2.3, 3.2.2.8 | B21_02050 | -
Cytidine:orthophosphate alpha-D-ribosyltransferase | cytidine + phosphate <=> alpha-D-ribose 1-phosphate(2-) + cytosine | intracellular | 2.4.2.2 | B21_02050 | -
Uridine:phosphate alpha-D-ribosyltransferase | uridine + phosphate <=> uracil + alpha-D-ribose 1-phosphate(2-) | intracellular | 2.4.2.2, 2.4.2.3 | B21_03667 or MetaCyc_GIYE_3749_MONOMER | -
deoxyuridine:orthophosphate 2-deoxy-D-ribosyltransferase | 2'-deoxyuridine + phosphate <=> uracil + 2-deoxy-alpha-D-ribose 1-phosphate(2-) | intracellular | 2.4.2.1, 2.4.2.2, 2.4.2.23, 2.4.2.4 | B21_04226 or B21_04224 or MetaCyc_GIYE_4316_MONOMER | -
thymidine:phosphate deoxy-alpha-D-ribosyltransferase | thymidine + phosphate <=> thymine + 2-deoxy-alpha-D-ribose 1-phosphate(2-) | intracellular | 2.4.2.2, 2.4.2.4 | B21_04224 or MetaCyc_GIYE_4316_MONOMER | -
5-Methylcytosine aminohydrolase | H(+) + H2O + 5-methylcytosine <=> NH4(+) + thymine | intracellular | 3.5.4.1 | B21_00295 | -
Deoxycytidine aminohydrolase | H(+) + H2O + 2'-deoxycytidine <=> NH4(+) + 2'-deoxyuridine | intracellular | 3.5.4.14, 3.5.4.5 | B21_02031 or MetaCyc_GIYE_2069_MONOMER | -
ATP:deoxyuridine 5'-phosphotransferase | H(+) + dUMP + ADP <=> ATP + 2'-deoxyuridine | intracellular | 2.7.1.21, 2.7.1.76 | B21_01224 or MetaCyc_GIYE_1248_MONOMER | -
R09983 | H(+) + H2O + (Z)-3-aminoacrylate <=> NH4(+) + 3-oxopropanoate | intracellular | 3.5.1.- | B21_01019 | -
3-hydroxypropionate:NADP+ oxidoreductase | H(+) + 3-oxopropanoate + NADPH <=> NADP(+) + 3-hydroxypropanoate | intracellular | 1.1.1.-, 1.1.1.298 | B21_01509 or B21_01018 | -
NADPH:oxidized-thioredoxin oxidoreductase | H(+) + thioredoxin disulfide + NADPH <=> thioredoxin + NADP(+) | intracellular | 1.6.4.5, 1.8.1.9 | B21_00899 or MetaCyc_GIYE_923_MONOMER | -
5,6-Dihydrouracil:NADP+ oxidoreductase | H(+) + uracil + NADPH <=> NADP(+) + 5,6-dihydrouracil | intracellular | 1.3.1.1, 1.3.1.2 | - | -
5,6-Dihydrouracil amidohydrolase | H2O + 5,6-dihydrouracil <=> H(+) + N-carbamoyl-beta-alaninate | intracellular | 3.5.2.2 | B21_02668 or MetaCyc_GIYE_2726_MONOMER | -
5,6-Dihydrouracil:NAD+ oxidoreductase | H(+) + NADH(2-) + uracil <=> 5,6-dihydrouracil + NAD(+) | intracellular | 1.3.1.1 | MetaCyc_GIYE_2073_MONOMER | -
(S)-dihydroorotate:NAD+ oxidoreductase | H(+) + NADH(2-) + orotate <=> (S)-dihydroorotate + NAD(+) | intracellular | 1.3.1.14, 1.3.3.2, 1.3.99.11 | B21_00956 | -
(S)-dihydroorotate amidohydrolase | H2O + (S)-dihydroorotate <=> H(+) + N-carbamoyl-L-aspartate(2-) | intracellular | 3.5.2.3 | B21_01066 or MetaCyc_GIYE_1091_MONOMER | -
carbamoyl-phosphate:L-aspartate carbamoyltransferase | H(+) + N-carbamoyl-L-aspartate(2-) + phosphate <=> carbamoyl phosphate(2-) + L-aspartate(1-) | intracellular | 2.1.3.2 | B21_04076 or B21_04077 or MetaCyc_GIYE_4164_MONOMER or MetaCyc_GIYE_4165_MONOMER | -
hydrogen-carbonate:L-glutamine amido-ligase (ADP-forming, carbamate-phosphorylating) | H2O + 2 ATP + L-glutamine zwitterion + bicarbonate <=> 2 H(+) + carbamoyl phosphate(2-) + 2 ADP + L-glutamate + phosphate | intracellular | 6.3.5.5 | B21_00035 or B21_00036 or MetaCyc_GIYE_36_MONOMER or MetaCyc_GIYE_37_MONOMER | -
UTP:L-glutamine amido-ligase (ADP-forming) | 2 H(+) + CTP(3-) + ADP + L-glutamate + phosphate <=> UTP (3-) + H2O + ATP + L-glutamine zwitterion | intracellular | 6.3.4.2 | B21_02587 or MetaCyc_GIYE_2639_MONOMER | -
UTP:RNA uridylyltransferase | diphosphate(3-) + A 3'-phosphopolynucleotide <=> UTP (3-) + A 3'-phosphopolynucleotide | intracellular | 2.7.7.48, 2.7.7.52, 2.7.7.6 | B21_03097 or B21_03458 or B21_03816 or B21_03817 | -
polyribonucleotide:phosphate uridylyltransferase | UDP + A 3'-phosphopolynucleotide <=> A 3'-phosphopolynucleotide + phosphate | intracellular | 2.7.7.8 | B21_02982 | -
CTP:RNA cytidylyltransferase (DNA-directed) | A 3'-phosphopolynucleotide + CTP(3-) <=> diphosphate(3-) + A 3'-phosphopolynucleotide | intracellular | 2.7.7.48, 2.7.7.6 | B21_03097 or B21_03458 or B21_03816 or B21_03817 | -
polyribonucleotide:phosphate cytidylyltransferase | CDP + A 3'-phosphopolynucleotide <=> A 3'-phosphopolynucleotide + phosphate | intracellular | 2.7.7.8 | B21_02982 | -
Deoxycytidine triphosphate:DNA deoxynucleotidyltransferase (DNA-directed) | diphosphate(3-) + DNA <=> dCTP(3-) + DNA | intracellular | 2.7.7.7 | B21_00181 or B21_00213 or B21_00426 or B21_00598 or B21_01103 or B21_01801 or B21_03528 or B21_03698 or B21_04089 or B21_04213 | -
dCTP:uridine 5'-phosphotransferase | 2 H(+) + dCDP + UMP(2-) <=> uridine + dCTP(3-) | intracellular | 2.7.1.48 | B21_01961 | -
2'-Deoxyuridine 5'-triphosphate:oxydized-thioredoxin 2'-oxidoreductase | thioredoxin + CTP(3-) <=> thioredoxin disulfide + H2O + dCTP(3-) | intracellular | 1.17.4.2 | B21_04070 | -
ATP:dCDP phosphotransferase | H(+) + ATP + dCDP <=> dCTP(3-) + ADP | intracellular | 2.7.4.6 | B21_02372 or MetaCyc_GIYE_2415_MONOMER | -
2'-Deoxyuridine 5'-diphosphate:oxidized-thioredoxin 2'-oxidoreductase | thioredoxin + UDP <=> thioredoxin disulfide + H2O + dUDP | intracellular | 1.17.4.1 | B21_02119 or B21_02120 or B21_02495 or B21_02496 or MetaCyc_GIYE_2158_MONOMER or MetaCyc_GIYE_2159_MONOMER or MetaCyc_GIYE_2542_MONOMER or MetaCyc_GIYE_2543_MONOMER | -
ATP:dUDP phosphotransferase | H(+) + ATP + dUDP <=> dUTP(3-) + ADP | intracellular | 2.7.4.6 | B21_02372 or MetaCyc_GIYE_2415_MONOMER | -
2'-Deoxyuridine 5'-triphosphate:oxydized-thioredoxin 2'-oxidoreductase | thioredoxin disulfide + H2O + dUTP(3-) <=> UTP (3-) + thioredoxin | intracellular | 1.17.4.2 | B21_04070 | -
2'-Deoxycytidine diphosphate:oxidized-thioredoxin 2'-oxidoreductase | thioredoxin + CDP <=> thioredoxin disulfide + H2O + dCDP | intracellular | 1.17.4.1 | B21_02119 or B21_02120 or B21_02495 or B21_02496 | -
ATP:dCMP phosphotransferase | dCDP + ADP <=> dCMP(2-) + ATP | intracellular | 2.7.4.14, 2.7.4.25, 2.7.4.- | B21_00921 or MetaCyc_GIYE_945_MONOMER | -
2'-Deoxycytidine 5'-monophosphate phosphohydrolase | H2O + dCMP(2-) <=> 2'-deoxycytidine + phosphate | intracellular | 3.1.3.-, 3.1.3.5 | B21_00436 or B21_02176 or B21_02559 or B21_04215 | -
dCDP nucleotidohydrolase | H2O + dCDP <=> H(+) + dCMP(2-) + phosphate | intracellular | 3.6.1.12, 3.6.1.15, 3.6.1.19, 3.6.1.6, 3.6.1.9 | B21_00921 | -
ATP:UDP phosphotransferase | H(+) + UDP + ATP <=> UTP (3-) + ADP | intracellular | 2.7.4.6 | B21_02372 or MetaCyc_GIYE_2415_MONOMER | -
Uridine triphosphate pyrophosphohydrolase | H(+) + diphosphate(3-) + UMP(2-) <=> UTP (3-) + H2O | intracellular | 3.1.3.31, 3.1.4.1, 3.6.1.19, 3.6.1.23, 3.6.1.8, 3.6.1.9 | B21_02588 or B21_02747 | -
UTP phosphohydrolase | H(+) + H(+) + UDP + phosphate <=> UTP (3-) + H2O | intracellular | 3.1.3.31, 3.1.3.8, 3.6.1.15, 3.6.1.28, 3.6.1.3, 3.6.1.39, 3.6.1.5, 3.6.1.6, 3.6.1.9, 3.6.3.44, 3.6.4.1, 3.6.4.12, 3.6.4.13, 3.6.4.2, 3.6.4.8, 3.6.4.9 | - | -
dUTP nucleotidohydrolase | H2O + dUTP(3-) <=> H(+) + diphosphate(3-) + dUMP | intracellular | 3.6.1.19, 3.6.1.23 | B21_03449 or B21_02747 or MetaCyc_GIYE_3518_MONOMER | -
ATP:dUMP phosphotransferase | dUDP + ADP <=> dUMP + ATP | intracellular | 2.7.4.14, 2.7.4.22, 2.7.4.25, 2.7.4.4, 2.7.4.9, 2.7.4.- | B21_01102 | -
5,10-Methylenetetrahydrofolate:dUMP C-methyltransferase | (6R)-5,10-methylenetetrahydrofolate + dUMP <=> dTMP + dihydrofolate(2-) | intracellular | 2.1.1.45 | B21_02636 or MetaCyc_GIYE_2692_MONOMER | -
ATP:dTMP phosphotransferase | dTDP + ADP <=> dTMP + ATP | intracellular | 2.7.4.12, 2.7.4.9 | B21_01102 or MetaCyc_GIYE_1126_MONOMER or MetaCyc_GIYE_1127_MONOMER | -
Thymidylate 5'-phosphohydrolase | H2O + dTMP <=> thymidine + phosphate | intracellular | 3.1.3.35, 3.1.3.5 | B21_00436 or B21_02176 or B21_02559 or B21_04215 | -
ATP:thymidine 5'-phosphotransferase | H(+) + dTMP + ADP <=> ATP + thymidine | intracellular | 2.7.1.21 | B21_01224 or MetaCyc_GIYE_1248_MONOMER | -
deoxythymidine triphosphate:DNA deoxynucleotidyltransferase (DNA-directed) | diphosphate(3-) + DNA <=> dTTP(3-) + DNA | intracellular | 2.7.7.7 | B21_00181 or B21_00213 or B21_00426 or B21_00598 or B21_01103 or B21_01801 or B21_03528 or B21_03698 or B21_04089 or B21_04213 | -
dTTP:uridine 5'-phosphotransferase | 2 H(+) + dTDP + UMP(2-) <=> uridine + dTTP(3-) | intracellular | 2.7.1.48 | B21_01961 | -
ATP:dTDP phosphotransferase | H(+) + dTDP + ATP <=> dTTP(3-) + ADP | intracellular | 2.7.4.6 | B21_02372 or MetaCyc_GIYE_2415_MONOMER | -
dATP:uridine 5'-phosphotransferase | H(+) + dADP + UMP(2-) <=> dATP + uridine | intracellular | 2.7.1.48 | B21_01961 | -
dGTP:uridine 5'-phosphotransferase | 2 H(+) + dGDP + UMP(2-) <=> uridine + dGTP(3-) | intracellular | 2.7.1.48 | B21_01961 | -
Uridine 5'-monophosphate phosphohydrolase | H2O + UMP(2-) <=> uridine + phosphate | intracellular | 3.1.3.1, 3.1.3.2, 3.1.3.25, 3.1.3.31, 3.1.3.5, 3.1.4.16 | B21_00436 or B21_02176 or B21_02559 or B21_04215 | -
CTP diphosphohydrolase (diphosphate-forming) | H2O + CTP(3-) <=> H(+) + diphosphate(3-) + CMP | intracellular | 3.6.1.-, 3.6.1.19, 3.6.1.8 | B21_02588 or MetaCyc_GIYE_1744_MONOMER | -
(S)-dihydroorotate:fumarate oxidoreductase | orotate + succinate(2-) <=> (S)-dihydroorotate + fumarate(2-) | intracellular | 1.3.98.1 | B21_00956 or MetaCyc_GIYE_980_MONOMER | -
(S)-dihydroorotate:quinone oxidoreductase | orotate + a quinol <=> a quinone + (S)-dihydroorotate | intracellular | 1.3.5.2 | B21_00956 | -
5,6-Dihydrothymine:NAD+ oxidoreductase | H(+) + NADH(2-) + thymine <=> 5,6-dihydrothymine + NAD(+) | intracellular | 1.3.1.1 | MetaCyc_GIYE_2073_MONOMER | -
5,6-Dihydrothymine amidohydrolase | H2O + 5,6-dihydrothymine <=> H(+) + 3-ureido-isobutyrate | intracellular | 3.5.2.2 | B21_02668 | -
uracil,FMNH2:oxygen oxidoreductase (uracil hydroxylating, ring-opening) | H(+) + (Z)-3-ureidoacrylate peracid + flavin mononucleotide <=> uracil + FMNH2 + dioxygen | intracellular | 1.14.99.46 | B21_01017 or B21_01022 | -
uracil hydro-lyase (adding D-ribose 5-phosphate;pseudouridine-5'-phosphate-forming) | H2O + pseudouridine 5'-phosphate(2-) <=> uracil + D-ribose 5-phosphate | intracellular | 3.2.-.-, 4.2.1.70 | B21_02053 or MetaCyc_GIYE_60_MONOMER or MetaCyc_GIYE_1115_MONOMER or MetaCyc_GIYE_2110_MONOMER or MetaCyc_GIYE_2241_MONOMER or MetaCyc_GIYE_2495_MONOMER or MetaCyc_GIYE_3044_MONOMER | -
UDP-glucose glucophosphohydrolase | H2O + UDP-D-glucose(2-) <=> 2 H(+) + UMP(2-) + alpha-D-glucose 1-phosphate(2-) | intracellular | 3.6.1.45, 3.6.1.8, 3.6.1.9 | B21_02588 | -
UDP phosphohydrolase | UDP + H2O <=> H(+) + UMP(2-) + phosphate | intracellular | 3.1.3.31, 3.6.1.15, 3.6.1.22, 3.6.1.42, 3.6.1.5, 3.6.1.6, 3.6.1.9, 3.6.4.9 | - | -
ATP:pseudouridine 5'-phosphotransferase | H(+) + pseudouridine 5'-phosphate(2-) + ADP <=> ATP + pseudouridine | intracellular | 2.7.1.83 | B21_02054 or MetaCyc_GIYE_2092_MONOMER | -
2',3'-Cyclic UMP 3'-nucleotidohydrolase | H2O + 2',3'-cyclic UMP <=> H(+) + 3'-UMP | intracellular | 3.1.4.16 | B21_04048 | -
2',3'-Cyclic CMP 3'-nucleotidohydrolase | H2O + 2',3'-cyclic CMP <=> H(+) + 3'-CMP | intracellular | 3.1.4.16 | B21_04048 | -
(Z)-3-ureidoacrylate-peracid amidohydrolase | H2O + (Z)-3-ureidoacrylate peracid <=> H(+) + (Z)-3-aminoperacrylic acid + carbamate | intracellular | 3.5.1.-, 3.5.1.110 | B21_01021 | -
R09982 | (Z)-3-aminoperacrylic acid <=> (Z)-3-aminoacrylate | intracellular | - | B21_01020 | -
Ureidoacrylate amidohydrolase | H2O + (Z)-3-ureidoacrylate <=> H(+) + (Z)-3-aminoacrylate + carbamate | intracellular | 3.5.1.110 | B21_01021 | -
ATP:CDP phosphotransferase | H(+) + CDP + ATP <=> CTP(3-) + ADP | intracellular | 2.7.4.3, 2.7.4.6 | B21_02372 or MetaCyc_GIYE_2415_MONOMER | -
CTP phosphohydrolase | H2O + CTP(3-) <=> H(+) + CDP + phosphate | intracellular | 3.1.3.2, 3.1.3.8, 3.1.4.16, 3.1.4.37, 3.6.1.15, 3.6.1.28, 3.6.1.3, 3.6.1.5, 3.6.1.6, 3.6.1.9, 3.6.3.44, 3.6.4.1, 3.6.4.12, 3.6.4.13, 3.6.4.2, 3.6.4.8, 3.6.4.9 | MetaCyc_GIYE_4328_MONOMER | -
ATP:CMP phosphotransferase | CDP + ADP <=> ATP + CMP | intracellular | 2.7.4.14, 2.7.4.25, 2.7.4.3 | B21_00921 or MetaCyc_GIYE_945_MONOMER | -
CDP phosphohydrolase | H2O + CDP <=> H(+) + CMP + phosphate | intracellular | 3.1.3.2, 3.1.3.31, 3.1.4.16, 3.1.4.37, 3.6.1.15, 3.6.1.5, 3.6.1.6, 3.6.1.9, 3.6.4.9 | - | -

Subsystem: Pyrimidine metabolism